gapfilled_cpd15432_c0 (C-CoMP-STC/GEM-mit1002): Fatty acid elongation
Organism: an organism or community that the file does not name
15 reactions and 11 genes.
The model file names no subsystems; reactions are grouped by the subsystem or pathway that their identifiers have in BiGG, VMH, KEGG or MetaCyc, so a group may be only a fragment of its pathway.

- Acetyl-CoA + Hexanoyl-CoA ⇌ CoA + 3-Oxooctanoyl-CoA in the cytosol. Hexanoyl-CoA:acetyl-CoA C-acyltransferase (EC 2.3.1.16), encoded by 1682 or 554 or 1247 or 1607.
- (S)-Hydroxydecanoyl-CoA ⇌ H2O + (2E)-Decenoyl-CoA in the cytosol. (S)-Hydroxydecanoyl-CoA hydro-lyase (EC 4.2.1.17, 4.2.1.74), encoded by 1273 or 555 or 2174 or 1681 or 1248 or 2481.
- (S)-3-Hydroxydodecanoyl-CoA ⇌ H2O + (2E)-Dodecenoyl-CoA in the cytosol. (S)-3-Hydroxydodecanoyl-CoA hydro-lyase (EC 4.2.1.17, 4.2.1.74), encoded by 1273 or 555 or 2174 or 1681 or 1248 or 2481.
- (S)-3-Hydroxyhexadecanoyl-CoA ⇌ H2O + (2E)-Hexadecenoyl-CoA in the cytosol. (S)-3-Hydroxyhexadecanoyl-CoA hydro-lyase (EC 4.2.1.17, 4.2.1.74), encoded by 1273 or 555 or 2174 or 1681 or 1248 or 2481.
- Acetyl-CoA + Octanoyl-CoA ⇌ CoA + 3-Oxodecanoyl-CoA in the cytosol. Octanoyl-CoA:acetyl-CoA C-acyltransferase (EC 2.3.1.16), encoded by 1682 or 554 or 1247 or 1682 or 554 or 1247 or 1607.
- Acetyl-CoA + Myristoyl-CoA ⇌ CoA + 3-Oxopalmitoyl-CoA in the cytosol. myristoyl-CoA:acetylCoA C-myristoyltransferase (EC 2.3.1.155, 2.3.1.16), encoded by 1682 or 554 or 1247 or 1607.
- NAD + (S)-3-Hydroxyhexadecanoyl-CoA ⇌ NADH + H+ + 3-Oxopalmitoyl-CoA in the cytosol. (S)-3-Hydroxyhexadecanoyl-CoA:NAD+ oxidoreductase (EC 1.1.1.211, 1.1.1.35), no gene assigned.
- (S)-Hydroxyoctanoyl-CoA ⇌ H2O + (2E)-Octenoyl-CoA in the cytosol. (S)-Hydroxyoctanoyl-CoA hydro-lyase (EC 4.2.1.17, 4.2.1.74), encoded by 1273 or 555 or 2174 or 1681 or 1248 or 2481.
- Acetyl-CoA + Decanoyl-CoA ⇌ CoA + 3-Oxododecanoyl-CoA in the cytosol. Decanoyl-CoA:acetyl-CoA C-acyltransferase (EC 2.3.1.16), encoded by 1682 or 554 or 1247 or 1682 or 554 or 1247 or 1607.
- NAD + (S)-Hydroxyhexanoyl-CoA ⇌ NADH + H+ + 3-Oxohexanoyl-CoA in the cytosol. (S)-Hydroxyhexanoyl-CoA:NAD+ oxidoreductase (EC 1.1.1.211, 1.1.1.35), encoded by 1681 or 1248 or 555.
- Acetyl-CoA + Butyryl-CoA ⇌ CoA + 3-Oxohexanoyl-CoA in the cytosol. butanoyl-CoA:acetyl-CoA C-butanoyltransferase (EC 2.3.1.16, 2.3.1.9), encoded by 1682 or 554 or 1247 or 1682 or 1607.
- H2O + Palmitoyl-CoA → CoA + H+ + Palmitate in the cytosol. Palmitoyl-CoA hydrolase (EC 3.1.2.2, 3.1.2.22), encoded by 1938.
- (S)-3-Hydroxytetradecanoyl-CoA ⇌ H2O + (2E)-Tetradecenoyl-CoA in the cytosol. (S)-3-Hydroxytetradecanoyl-CoA hydro-lyase (EC 4.2.1.17, 4.2.1.74), encoded by 1273 or 555 or 2174 or 1681 or 1248 or 2481.
- (S)-Hydroxyhexanoyl-CoA ⇌ H2O + (2E)-Hexenoyl-CoA in the cytosol. (S)-Hydroxyhexanoyl-CoA hydro-lyase (EC 4.2.1.-, 4.2.1.17, 4.2.1.74), encoded by 1273 or 555 or 2174 or 1681 or 1248 or 2481.
- Acetyl-CoA + Lauroyl-CoA ⇌ CoA + 3-Oxotetradecanoyl-CoA in the cytosol. Lauroyl-CoA:acetyl-CoA C-acyltransferase (EC 2.3.1.16), encoded by 1607 or 1682 or 554 or 1247 or 1682 or 554 or 1247.